One subsystem of AGORA 1.03 Acidaminococcus intestini RyC-MR95, a genome-scale metabolic model of Acidaminococcus intestini RyC-MR95: 11 reactions and 13 genes.

- D-Erythrose 4-phosphate + H2O + Phosphoenolpyruvate => 2-Dehydro-3-deoxy-D-arabino-heptonate 7-phosphate + phosphate in the cytosol. 3-deoxy-D-arabino-heptulosonate 7-phosphate synthetase (EC 2.5.1.54), encoded by 568816.8.peg.23 and 568816.8.peg.1679.
- 2-Dehydro-3-deoxy-D-arabino-heptonate 7-phosphate => 3-Dehydroquinate + phosphate in the cytosol. 3-dehydroquinate synthase (EC 4.2.3.4), encoded by 568816.8.peg.25.
- 3-Dehydroquinate => 3-Dehydroshikimate + H2O in the cytosol. 3-dehydroquinate dehydratase, irreversible (EC 4.2.1.10), encoded by 568816.8.peg.48.
- 3-Dehydroshikimate + H+ + NADPH <=> NADP+ + Shikimate in the cytosol. shikimate dehydrogenase (EC 1.1.1.25, 1.1.1.282), encoded by 568816.8.peg.34 or 568816.8.peg.29.
- ATP + Shikimate => ADP + H+ + Shikimate 5-phosphate in the cytosol. shikimate kinase (EC 2.7.1.71), no gene assigned.
- Phosphoenolpyruvate + Shikimate 5-phosphate <=> 5-O-(1-Carboxyvinyl)-3-phosphoshikimate + phosphate in the cytosol. 3-phosphoshikimate 1-carboxyvinyltransferase (EC 2.5.1.19), encoded by 568816.8.peg.26.
- 5-O-(1-Carboxyvinyl)-3-phosphoshikimate => chorismate + phosphate in the cytosol. chorismate synthase (EC 4.2.3.5), encoded by 568816.8.peg.27.
- chorismate => Prephenate in the cytosol. chorismate mutase (EC 5.4.99.5), encoded by 568816.8.peg.28.
- L-Arogenate + Oxaloacetate <=> L-aspartate(1-) + Prephenate in the cytosol. L-arogenate:2-oxoglutarate aminotransferase, encoded by 568816.8.peg.1178 or 568816.8.peg.410 or 568816.8.peg.874.
- H+ + Prephenate => CO2 + H2O + keto-phenylpyruvate in the cytosol. prephenate dehydratase (EC 4.2.1.51, 4.2.1.91), encoded by 568816.8.peg.28.
- 2-Oxoglutarate + L-phenylalanine <=> L-glutamate(1-) + keto-phenylpyruvate in the cytosol. Phenylalanine Transaminase (EC 2.6.1.1, 2.6.1.5, 2.6.1.57), encoded by 568816.4.peg.860.

Genes: 568816.8.peg.28, 568816.8.peg.27, 568816.8.peg.23, 568816.8.peg.1679, 568816.8.peg.25, 568816.8.peg.48, 568816.8.peg.1178, 568816.8.peg.410, 568816.8.peg.874, 568816.4.peg.860, 568816.8.peg.26, 568816.8.peg.34, 568816.8.peg.29

Subsystem: Phenylalanine metabolism